One subsystem of LPlantarum (Anna-cell/mimeco), a genome-scale metabolic model of an organism or community that the file does not name: 5 reactions and 1 gene.

1. alpha-D-Glucose 1-phosphate 1,6-phosphomutase, EC 5.4.2.2, 2.7.5.1
   Glucose-1-phosphate <-> D-glucose-6-phosphate  (cytosol)
   Genes: WP_003646085.1

2. D-Ribose 1,5-phosphomutase, EC 5.4.2.2, 2.7.5.1
   Ribose 1-phosphate <-> ribose-5-phosphate  (cytosol)
   Genes: WP_003646085.1

3. alpha-D-Hexose 1-phosphate 1,6-phosphomutase, EC 5.4.2.2, 2.7.5.1
   alpha-D-Hexose 1-phosphate <-> alpha-D-Hexose 6-phosphate  (cytosol)
   Genes: WP_003646085.1

4. alpha-D-glucose 1,6-phosphomutase, EC 5.4.2.2, 2.7.5.1
   Glucose-1-phosphate <-> beta-D-Glucose 6-phosphate  (cytosol)
   Genes: WP_003646085.1

5. D-Ribose 1,5-phosphomutase, EC 5.4.2.2, 2.7.5.1
   Ribose 1-phosphate <-> alpha-D-Ribose 5-phosphate  (cytosol)
   Genes: WP_003646085.1

Subsystem: CDP-6-deoxy-D-gulose biosynthesis